iXL608_Methylocystis bryophila (xinlia/GEM_iXL608): Peptidoglycan Metabolism
Organism: Methylocystis bryophila
5 reactions and 4 genes.
The model file names no subsystems; reactions are grouped by the subsystem or pathway that their identifiers have in BiGG, VMH, KEGG or MetaCyc, so a group may be only a fragment of its pathway.

reaction | equation | compartment | EC | gene rule | PMID
UGGMD ligase | UDP-N-glycolylmuramoyl-L-alanyl-D-glutamate + Meso-2,6-Diaminoheptanedioate + ATP => UDP-N-glycolylmuramoyl-L-alanyl-D-gamma-glutamyl-meso-2,6-diaminopimelate + ADP + H+ + Phosphate | cytosol | - | DSM21852_09190 | -
UGGMDA ligase | D-Alanyl-D-alanine + ATP + UDP-N-glycolylmuramoyl-L-alanyl-D-gamma-glutamyl-meso-2,6-diaminopimelate => UDP-N-glycolylmuramoyl-L-alanyl-D-glutamyl-meso-2,6-diaminopimeloyl-D-alanyl-D-alanine + ADP + H+ + Phosphate | cytosol | - | DSM21852_09200 | -
UDP-N-acetylmuramoyl-L-alanyl-D-glutamyl-L-lysyl-D-alanyl-D-alanine synthetase (gamma-glutamate) | UDP-N-acetylmuramoyl-L-alanyl-gamma-D-glutamyl-L-lysine + D-Alanyl-D-alanine + ATP => ADP + Phosphate + UDP-N-acetylmuramoyl-L-alanyl-gamma-D-glutamyl-L-lysyl-D-alanyl-D-alanine | cytosol | 6.3.2.10 | DSM21852_09200 | -
Phospho-N-acetylmuramoyl-pentapeptide-transferase (gamma-glutamate) | UDP-N-acetylmuramoyl-L-alanyl-gamma-D-glutamyl-L-lysyl-D-alanyl-D-alanine + Undecaprenyl phosphate => Undecaprenyl-diphospho-N-acetylmuramoyl-L-alanyl-gamma-D-glutamyl-L-lysyl-D-alanyl-D-alanine + UMP | cytosol | 2.7.8.13 | DSM21852_09210 | -
UDP-N-acetylglucosamine-N-acetylmuramyl-(pentapeptide)pyrophosphoryl-undecaprenol N-acetylglucosamine transferase | Undecaprenyl-diphospho-N-acetylmuramoyl-L-alanyl-gamma-D-glutamyl-L-lysyl-D-alanyl-D-alanine + UDP-N-acetyl-D-glucosamine => Undecaprenyl-diphospho-N-acetylmuramoyl-(N-acetylglucosamine)-L-alanyl-gamma-D-glutamyl-L-lysyl-D-alanyl-D-alanine + H+ + UDP | cytosol | 2.4.1.227 | DSM21852_09240 | -

Genes: DSM21852_09210, DSM21852_09240, DSM21852_09190, DSM21852_09200